Model Exported from COBRA Toolbox (chan-csu/Reinforcement_Learning_Modeling): genome-scale metabolic model of Escherichia coli str. K-12 substr. MG1655
File IJO1366_AP.xml in the GitHub repository chan-csu/Reinforcement_Learning_Modeling.

The model has 2586 reactions, 1807 metabolites and 1366 genes. Metabolites by compartment: cytoplasm 1040, periplasm 442, extracellular 325.

Subsystems (reactions, genes):
- Transport, Inner Membrane: 332, 248
- Extracellular exchange: 324, 0
- Transport, Outer Membrane Porin: 270, 7
- Glycerophospholipid Metabolism: 246, 24
- Cofactor and Prosthetic Group Biosynthesis: 219, 179
- Alternate Carbon Metabolism: 195, 178
- Nucleotide Salvage Pathway: 139, 77
- Cell Envelope Biosynthesis: 134, 53
- Inorganic Ion Transport and Metabolism: 112, 82
- Lipopolysaccharide Biosynthesis / Recycling: 71, 56
- Oxidative Phosphorylation: 52, 99
- Transport, Outer Membrane: 46, 24
- Membrane Lipid Metabolism: 41, 15
- Arginine and Proline Metabolism: 40, 41
- Murein Recycling: 38, 29
- Unassigned: 26, 34
- Purine and Pyrimidine Biosynthesis: 25, 22
- Tyrosine, Tryptophan, and Phenylalanine Metabolism: 23, 24
- tRNA Charging: 22, 24
- Glycolysis/Gluconeogenesis: 22, 33
- Threonine and Lysine Metabolism: 19, 20
- Valine, Leucine, and Isoleucine Metabolism: 16, 15
- Methionine Metabolism: 15, 15
- Murein Biosynthesis: 15, 10
- Citric Acid Cycle: 14, 22
- Glycine and Serine Metabolism: 14, 15
- Nitrogen Metabolism: 13, 16
- Cysteine Metabolism: 13, 25
- Pentose Phosphate Pathway: 12, 15
- Pyruvate Metabolism: 10, 39
- Histidine Metabolism: 10, 9
- Methylglyoxal Metabolism: 9, 8
- Alanine and Aspartate Metabolism: 9, 12
- Folate Metabolism: 9, 10
- Anaplerotic Reactions: 8, 10
- Intracellular demand: 6, 0
- Glutamate Metabolism: 6, 11
- Biomass and maintenance functions: 4, 2
- Glyoxylate Metabolism: 4, 4
- Reactions with no subsystem: 2, 0
- Exchange and demand reactions: 1, 0

Biomass reaction E. coli biomass objective function (iJO1366) - WT - with 53.95 GAM estimate: 0.000223 10-Formyltetrahydrofolate [cytoplasm] + 0.000223 5-Methyltetrahydrofolate [cytoplasm] + 0.000279 Acetyl-CoA [cytoplasm] + 0.000223 2-Demethylmenaquinol 8 [cytoplasm] + 2.5e-05 [2Fe-2S] iron-sulfur cluster [cytoplasm] + 0.000223 Adenosylcobalamin [cytoplasm] + 0.000248 [4Fe-4S] iron-sulfur cluster [cytoplasm] + 0.499149 L-Alanine [cytoplasm] + 0.000223 S-Adenosyl-L-methionine [cytoplasm] + 0.28742 L-Arginine [cytoplasm] + 0.000223 Flavin adenine dinucleotide oxidized [cytoplasm] + 0.234232 L-Asparagine [cytoplasm] + 0.129799 CTP [cytoplasm] + 0.000674 Copper [cytoplasm] + 0.234232 L-Aspartate [cytoplasm] + 0.006388 Fe2+ [cytoplasm] + 0.007428 Iron (Fe3+) [cytoplasm] + 0.088988 L-Cysteine [cytoplasm] + 54.12 ATP [cytoplasm] + 0.024805 DATP [cytoplasm] + 0.000116 Bis-molybdopterin guanine dinucleotide [cytoplasm] + 2e-06 Biotin [cytoplasm] + 0.025612 DCTP [cytoplasm] + 0.004952 Calcium [cytoplasm] + 0.025612 DGTP [cytoplasm] + 0.000223 Chorismate [cytoplasm] + 0.004952 Chloride [cytoplasm] + 0.000168 Coenzyme A [cytoplasm] + 2.4e-05 Co2+ [cytoplasm] + 0.255712 L-Glutamine [cytoplasm] + 0.255712 L-Glutamate [cytoplasm] + 0.024805 DTTP [cytoplasm] + 0.595297 Glycine [cytoplasm] + 0.154187 Glycogen [cytoplasm] + 0.000223 Enterochelin [cytoplasm] + 0.437778 L-Leucine [cytoplasm] + 3e-06 Lipoate (protein bound) [cytoplasm] + 0.333448 L-Lysine [cytoplasm] + 0.000223 Reduced glutathione [cytoplasm] + 0.209121 GTP [cytoplasm] + 3.1e-05 Malonyl CoA [cytoplasm] + 48.7529 H2O [cytoplasm] + 0.149336 L-Methionine [cytoplasm] + 0.000223 Heme O [cytoplasm] + 0.008253 Magnesium [cytoplasm] + 0.000223 5,10-Methylenetetrahydrofolate [cytoplasm] + 0.092056 L-Histidine [cytoplasm] + 0.000658 Manganese [cytoplasm] + 0.012366 Phosphatidylethanolamine (dihexadecanoyl, n-C16:0) [cytoplasm] + 0.009618 Phosphatidylethanolamine (dihexadec-9enoyl, n-C16:1) [cytoplasm] + 7e-06 Molybdate [cytoplasm] + 0.004957 Phosphatidylethanolamine (dioctadec-11-enoyl, n-C18:1) [cytoplasm] + 7e-06 Molybdopterin cytosine dinucleotide [cytoplasm] + 7e-06 Molybdopterin guanine dinucleotide [cytoplasm] + 0.000223 Menaquinol 8 [cytoplasm] + 0.005707 Phosphatidylglycerol (dihexadecanoyl, n-C16:0) [cytoplasm] + 0.004439 Phosphatidylglycerol (dihexadec-9-enoyl, n-C16:1) [cytoplasm] + 0.002288 Phosphatidylglycerol (dioctadec-11-enoyl, n-C18:1) [cytoplasm] + 0.001787 Nicotinamide adenine dinucleotide [cytoplasm] + 4.5e-05 Nicotinamide adenine dinucleotide - reduced [cytoplasm] + 0.180021 L-Phenylalanine [cytoplasm] + 0.000112 Nicotinamide adenine dinucleotide phosphate [cytoplasm] + 0.000335 Nicotinamide adenine dinucleotide phosphate - reduced [cytoplasm] + 0.000223 Protoheme [cytoplasm] + 0.012379 Ammonium [cytoplasm] + 0.282306 L-Isoleucine [cytoplasm] + 0.000307 Nickel [cytoplasm] + 0.214798 L-Proline [cytoplasm] + 0.18569 Potassium [cytoplasm] + 0.03327 Putrescine [cytoplasm] + 0.000223 Pyridoxal 5'-phosphate [cytoplasm] + 0.000223 Ubiquinol-8 [cytoplasm] + 0.140101 UTP [cytoplasm] + 0.000223 5,6,7,8-Tetrahydrofolate [cytoplasm] + 0.411184 L-Valine [cytoplasm] + 0.000223 Thiamine diphosphate [cytoplasm] + 0.246506 L-Threonine [cytoplasm] + 0.000223 Riboflavin [cytoplasm] + 0.000324 Zinc [cytoplasm] + 0.209684 L-Serine [cytoplasm] + 0.000223 Siroheme [cytoplasm] + 0.004126 Sulfate [cytoplasm] + 0.006744 Spermidine [cytoplasm] + 0.055234 L-Tryptophan [cytoplasm] + 9.8e-05 Succinyl-CoA [cytoplasm] + 0.133993 L-Tyrosine [cytoplasm] + 5.5e-05 Undecaprenyl diphosphate [cytoplasm] + 0.008151 Core oligosaccharide lipid A [extracellular] + 0.002944 Cardiolipin (tetrahexadecanoyl, n-C16:0) [periplasm] + 0.00229 Cardiolipin (tetrahexadec-9-enoyl, n-C16:1) [periplasm] + 0.00118 Cardiolipin (tetraoctadec-11-enoyl, n-C18:1) [periplasm] + 0.005381 Two linked disacharide tetrapeptide murein units (uncrosslinked, middle of chain) [periplasm] + 0.005448 Two disacharide linked murein units, tetrapeptide corsslinked tetrapeptide (A2pm->D-ala) (middle of chain) [periplasm] + 0.000673 Three disacharide linked murein units (tetrapeptide crosslinked tetrapeptide (A2pm->D-ala) & tetrapeptide corsslinked tetrapeptide (A2pm->D-ala)) (middle of chain) [periplasm] + 0.031798 Phosphatidylethanolamine (dihexadecanoyl, n-C16:0) [periplasm] + 0.024732 Phosphatidylethanolamine (dihexadec-9enoyl, n-C16:1) [periplasm] + 0.012747 Phosphatidylethanolamine (dioctadec-11-enoyl, n-C18:1) [periplasm] + 0.004892 Phosphatidylglycerol (dihexadecanoyl, n-C16:0) [periplasm] + 0.003805 Phosphatidylglycerol (dihexadec-9-enoyl, n-C16:1) [periplasm] + 0.001961 Phosphatidylglycerol (dioctadec-11-enoyl, n-C18:1) [periplasm] + 0.001345 Two linked disacharide tripeptide murein units (uncrosslinked, middle of chain) [periplasm] + 0.000605 Two disacharide linked murein units, tripeptide crosslinked tetrapeptide (A2pm->D-ala) (middle of chain) [periplasm] => 53.95 ADP [cytoplasm] + 53.95 H+ [cytoplasm] + 53.9459 Phosphate [cytoplasm] + 0.749831 Diphosphate [cytoplasm]

Biomass reaction E. coli biomass objective function (iJO1366) - core - with 53.95 GAM estimate: 0.000223 10-Formyltetrahydrofolate [cytoplasm] + 2.6e-05 [2Fe-2S] iron-sulfur cluster [cytoplasm] + 0.000223 2-Octaprenyl-6-hydroxyphenol [cytoplasm] + 0.00026 [4Fe-4S] iron-sulfur cluster [cytoplasm] + 0.513689 L-Alanine [cytoplasm] + 0.000223 S-Adenosyl-L-methionine [cytoplasm] + 0.295792 L-Arginine [cytoplasm] + 0.000223 Flavin adenine dinucleotide oxidized [cytoplasm] + 0.241055 L-Asparagine [cytoplasm] + 0.133508 CTP [cytoplasm] + 0.000709 Copper [cytoplasm] + 0.241055 L-Aspartate [cytoplasm] + 0.006715 Fe2+ [cytoplasm] + 0.007808 Iron (Fe3+) [cytoplasm] + 0.09158 L-Cysteine [cytoplasm] + 54.1248 ATP [cytoplasm] + 0.026166 DATP [cytoplasm] + 0.000122 Bis-molybdopterin guanine dinucleotide [cytoplasm] + 2e-06 Biotin [cytoplasm] + 0.027017 DCTP [cytoplasm] + 0.005205 Calcium [cytoplasm] + 0.027017 DGTP [cytoplasm] + 0.005205 Chloride [cytoplasm] + 0.000576 Coenzyme A [cytoplasm] + 2.5e-05 Co2+ [cytoplasm] + 0.26316 L-Glutamine [cytoplasm] + 0.26316 L-Glutamate [cytoplasm] + 0.026166 DTTP [cytoplasm] + 0.612638 Glycine [cytoplasm] + 0.450531 L-Leucine [cytoplasm] + 0.343161 L-Lysine [cytoplasm] + 0.215096 GTP [cytoplasm] + 48.6015 H2O [cytoplasm] + 0.153686 L-Methionine [cytoplasm] + 0.008675 Magnesium [cytoplasm] + 0.000223 5,10-Methylenetetrahydrofolate [cytoplasm] + 0.094738 L-Histidine [cytoplasm] + 0.000691 Manganese [cytoplasm] + 0.017868 Phosphatidylethanolamine (dihexadecanoyl, n-C16:0) [cytoplasm] + 0.054154 Phosphatidylethanolamine (dihexadec-9enoyl, n-C16:1) [cytoplasm] + 7e-06 Molybdate [cytoplasm] + 0.001831 Nicotinamide adenine dinucleotide [cytoplasm] + 0.185265 L-Phenylalanine [cytoplasm] + 0.000447 Nicotinamide adenine dinucleotide phosphate [cytoplasm] + 0.000223 Protoheme [cytoplasm] + 0.013013 Ammonium [cytoplasm] + 0.290529 L-Isoleucine [cytoplasm] + 0.000323 Nickel [cytoplasm] + 0.221055 L-Proline [cytoplasm] + 0.195193 Potassium [cytoplasm] + 0.000223 Pyridoxal 5'-phosphate [cytoplasm] + 0.144104 UTP [cytoplasm] + 0.000223 5,6,7,8-Tetrahydrofolate [cytoplasm] + 0.423162 L-Valine [cytoplasm] + 0.000223 Thiamine diphosphate [cytoplasm] + 0.253687 L-Threonine [cytoplasm] + 0.000223 Riboflavin [cytoplasm] + 0.000341 Zinc [cytoplasm] + 0.215792 L-Serine [cytoplasm] + 0.000223 Siroheme [cytoplasm] + 0.004338 Sulfate [cytoplasm] + 0.056843 L-Tryptophan [cytoplasm] + 0.137896 L-Tyrosine [cytoplasm] + 5.5e-05 Undecaprenyl diphosphate [cytoplasm] + 0.019456 KDO(2)-lipid IV(A) [extracellular] + 0.013894 Two disacharide linked murein units, pentapeptide crosslinked tetrapeptide (A2pm->D-ala) (middle of chain) [periplasm] + 0.045946 Phosphatidylethanolamine (dihexadecanoyl, n-C16:0) [periplasm] + 0.02106 Phosphatidylethanolamine (dihexadec-9enoyl, n-C16:1) [periplasm] => 53.95 ADP [cytoplasm] + 53.95 H+ [cytoplasm] + 53.9457 Phosphate [cytoplasm] + 0.773903 Diphosphate [cytoplasm]